SRR9220244.asm1 (Gibbons-Lab/2021_microbiome_course_data): Tyrosine, Tryptophan, and Phenylalanine Metabolism
Organism: an organism or community that the file does not name
24 reactions and 37 genes.
The model file names no subsystems; reactions are grouped by the subsystem or pathway that their identifiers have in BiGG, VMH, KEGG or MetaCyc, so a group may be only a fragment of its pathway.

- D-Erythrose 4-phosphate + H2O + Phosphoenolpyruvate => 2-Dehydro-3-deoxy-D-arabino-heptonate 7-phosphate + Phosphate in the cytosol. 3-deoxy-D-arabino-heptulosonate 7-phosphate synthetase (EC 2.5.1.54), encoded by k141_197_127 or k141_67_70 or k141_90_13.
- 2-Dehydro-3-deoxy-D-arabino-heptonate 7-phosphate => 3-Dehydroquinate + Phosphate in the cytosol. 3-dehydroquinate synthase (EC 4.2.3.4), encoded by k141_182_46 or k141_41_1.
- 3-Dehydroquinate => 3-Dehydroshikimate + H2O in the cytosol. 3-dehydroquinate dehydratase, irreversible (EC 4.2.1.10), encoded by k141_23_41 or k141_243_3 or k141_41_1 or k141_43_4.
- 3-Dehydroshikimate + H+ + NADPH <=> NADP+ + Shikimate in the cytosol. Shikimate dehydrogenase (EC 1.1.1.25, 1.1.1.282), encoded by k141_161_45 or k141_243_4 or k141_41_1 or k141_87_7.
- ATP + Shikimate => ADP + H+ + Shikimate 5-phosphate in the cytosol. Shikimate kinase (EC 2.7.1.71), encoded by k141_182_46 or k141_182_47 or k141_237_40 or k141_41_1.
- Phosphoenolpyruvate + Shikimate 5-phosphate <=> 5-O-(1-Carboxyvinyl)-3-phosphoshikimate + Phosphate in the cytosol. 3-phosphoshikimate 1-carboxyvinyltransferase (EC 2.5.1.19), encoded by k141_41_1.
- 5-O-(1-Carboxyvinyl)-3-phosphoshikimate => Chorismate + Phosphate in the cytosol. Chorismate synthase (EC 4.2.3.5), encoded by k141_130_144.
- Chorismate + L-Glutamine => Anthranilate + L-Glutamate + H+ + Pyruvate in the cytosol. Anthranilate synthase (EC 4.1.3.27), encoded by k141_182_23 or k141_254_6 or k141_254_7 or k141_90_120 or (k141_182_23 and k141_254_7) or (k141_182_23 and k141_90_120) or (k141_192_68 and k141_254_7) or (k141_254_6 and k141_254_7).
- Anthranilate + 5-Phospho-alpha-D-ribose 1-diphosphate => Diphosphate + N-(5-Phospho-D-ribosyl)anthranilate in the cytosol. Anthranilate phosphoribosyltransferase (EC 2.4.2.18), encoded by k141_254_6 or k141_254_7.
- N-(5-Phospho-D-ribosyl)anthranilate => 1-(2-Carboxyphenylamino)-1-deoxy-D-ribulose 5-phosphate in the cytosol. Phosphoribosylanthranilate isomerase (irreversible) (EC 5.3.1.24), encoded by k141_192_67 or k141_254_5.
- 1-(2-Carboxyphenylamino)-1-deoxy-D-ribulose 5-phosphate + H+ => C'-(3-Indolyl)-glycerol 3-phosphate + CO2 + H2O in the cytosol. Indole-3-glycerol-phosphate synthase (EC 4.1.1.48), encoded by k141_182_23 or k141_254_5.
- C'-(3-Indolyl)-glycerol 3-phosphate + L-Serine => Glyceraldehyde 3-phosphate + H2O + L-Tryptophan in the cytosol. Tryptophan synthase (indoleglycerol phosphate) (EC 4.2.1.20), encoded by k141_254_3 or k141_254_4 or (k141_254_3 and k141_254_4).
- H2O + L-Tryptophan <=> Indole + Ammonium + Pyruvate in the cytosol. Tryptophanase (L-tryptophan) (EC 4.1.99.1), encoded by k141_215_2.
- Indole + L-Serine => H2O + L-Tryptophan in the cytosol. Tryptophan synthase (indole) (EC 4.2.1.122, 4.2.1.20), encoded by k141_254_4 or (k141_254_3 and k141_254_4).
- C'-(3-Indolyl)-glycerol 3-phosphate => Glyceraldehyde 3-phosphate + Indole in the cytosol. Tryptophan synthase (indoleglycerol phosphate) (EC 4.1.2.8, 4.2.1.20), encoded by k141_254_3 or k141_254_4 or (k141_254_3 and k141_254_4).
- 2-Oxoglutarate + L-Phenylalanine <=> L-Glutamate + Phenylpyruvate in the cytosol. Phenylalanine transaminase (EC 2.6.1.1, 2.6.1.5, 2.6.1.57, 2.6.1.9), encoded by k141_130_103 or k141_141_4 or k141_192_70 or k141_196_27 or k141_22_20 or k141_243_75 or k141_257_60 or k141_4_28 or k141_72_19 or k141_89_6.
- 2-Oxoglutarate + L-Tyrosine <=> 3-(4-Hydroxyphenyl)pyruvate + L-Glutamate in the cytosol. Tyrosine transaminase (EC 2.6.1.1, 2.6.1.5, 2.6.1.57, 2.6.1.9), encoded by k141_130_103 or k141_141_4 or k141_192_70 or k141_196_27 or k141_22_20 or k141_243_75 or k141_257_60 or k141_4_28 or k141_72_19 or k141_89_6.
- 3-(4-Hydroxyphenyl)pyruvate + L-Glutamate => 2-Oxoglutarate + L-Tyrosine in the cytosol. Tyrosine transaminase  irreversible (EC 2.6.1.1, 2.6.1.5, 2.6.1.57, 2.6.1.9), encoded by k141_196_27 or k141_72_19.
- Chorismate => Prephenate in the cytosol. Chorismate mutase (EC 5.4.99.5), encoded by k141_67_71 or k141_67_72.
- NAD+ + Prephenate => 3-(4-Hydroxyphenyl)pyruvate + CO2 + NADH in the cytosol. Prephenate dehydrogenase (EC 1.3.1.12), encoded by k141_67_71.
- H+ + Prephenate => CO2 + H2O + Phenylpyruvate in the cytosol. Prephenate dehydratase (EC 4.2.1.51, 4.2.1.91), encoded by k141_67_72.
- NAD+ + Quinate => 3-Dehydroquinate + H+ + NADH in the cytosol. Quinate dehydrogenase (EC 1.1.1.24, 1.1.1.282), encoded by k141_243_4.
- NADP+ + Quinate => 3-Dehydroquinate + H+ + NADPH in the cytosol. Quinate dehydrogenase (NADP), encoded by k141_243_4.
- H2O + Phosphotyrosine => Phosphate + L-Tyrosine in the periplasm. Phospho-L-tyrosine phosphatase (periplasmic), encoded by k141_72_17.

Genes: k141_254_6, k141_254_7, k141_182_23, k141_90_120, k141_192_68, k141_67_71, k141_67_72, k141_130_144, k141_197_127, k141_67_70, k141_90_13, k141_182_46, k141_41_1, k141_23_41, k141_243_3, k141_43_4, k141_254_5, k141_130_103, k141_141_4, k141_192_70, k141_196_27, k141_22_20, k141_243_75, k141_257_60, k141_4_28, k141_72_19, k141_89_6, k141_192_67, k141_243_4, k141_161_45, k141_87_7, k141_182_47, k141_237_40, k141_215_2, k141_254_3, k141_254_4, k141_72_17